AGORA2 Clostridioides difficile QCD 97b34: Glycerophospholipid metabolism (part 1 of 2)
Organism: Clostridioides difficile QCD 97b34
175 reactions and 54 genes.

reaction | equation | compartment | EC | gene rule | PMID
1,3-propanediol dehydrogenase, reversible | 3-Hydroxypropanal + H+ + NADH <=> Propane-1,3-diol + NAD+ | cytosol | 1.1.1.202 | QAD_RS0201955 or QAD_RS0201955 | -
anteisoheptadecanoyl-UDP-glucosyltransferase (monoglucosyl) | 1,2-Dianteisoheptadecanoyl-sn-glycerol + UDPglucose <=> H+ + Monoglucosyl-1,2 dianteisoheptadecanoylglycerol + UDP | cytosol | - | QAD_RS0213915 | -
anteisoheptadecanoyl-UDP-glucosyltransferase (diglucosyl) | Monoglucosyl-1,2 dianteisoheptadecanoylglycerol + UDPglucose <=> Diglucosyl-1,2 dianteisoheptadecanoylglycerol + H+ + UDP | cytosol | - | QAD_RS0213915 | -
14-methyl-hexa-decanoyl-ACP[acyl-carrier-protein] transferase | 14-methyl-hexa-decanoyl-ACP + CoA <=> acyl carrier protein + fa12coa,Anteiso-C17:0 CoA Anteisoheptadecanoyl-CoA | cytosol | 2.3.1.180 | WP_009892919.1 or QAD_RS0205875 | -
2-methylbutanoyl-CoA[acyl-carrier-protein] transferase | 2-methylbutanoyl-CoA(4-) + acyl carrier protein <=> 2-methylbutanoyl-ACP,2-methylbutyryl-ACP + CoA | cytosol | 2.3.1.180 | QAD_RS0205875 or WP_009892919.1 | -
12-methyl-tetra-decanoyl-ACP[acyl-carrier-protein] transferase | 12-methyl-tetra-decanoyl-ACP + CoA <=> acyl carrier protein + fa4coa,Anteiso-C15:0 CoA Anteisopentadecanoyl-CoA | cytosol | 2.3.1.180 | WP_009892919.1 or QAD_RS0205875 | -
2-methylpropionyl-CoA[acyl-carrier-protein] transferase | acyl carrier protein + isobutyryl-CoA(4-) <=> 2-methylpropionyl-ACP,isobutyryl-ACP + CoA | cytosol | 2.3.1.180 | QAD_RS0205875 or WP_009892919.1 | -
14-methyl-pentadecanoyl-ACP[acyl-carrier-protein] transferase | 14-methyl-pentadecanoyl-ACP + CoA <=> acyl carrier protein + fa6coa,Iso-C16:0 CoA Isohexadecanoyl-CoA | cytosol | 2.3.1.180 | WP_009892919.1 or QAD_RS0205875 | -
15-methyl-hexa-decanoyl-ACP[acyl-carrier-protein] transferase | 15-methyl-hexa-decanoyl-ACP + CoA <=> acyl carrier protein + fa11coa, Iso-C17:0 CoA Isoheptadecanoyl-CoA | cytosol | 2.3.1.180 | QAD_RS0205875 or WP_009892919.1 | -
13-methyl-tetra-decanoyl-ACP[acyl-carrier-protein] transferase | 13-methyl-tetra-decanoyl-ACP + CoA <=> acyl carrier protein + fa3coa,Iso-C15:0 CoA Isopentadecanoyl-CoA | cytosol | 2.3.1.180 | WP_009892919.1 or QAD_RS0205875 | -
12-methyl-tridecanoyl-ACP[acyl-carrier-protein] transferase | 12-methyl-tridecanoyl-ACP + CoA <=> acyl carrier protein + fa1coa,Iso-C14:0 CoA Isotetradecanoyl-CoA | cytosol | 2.3.1.180 | QAD_RS0205875 or WP_009892919.1 | -
3-methylbutanoyl-CoA[acyl-carrier-protein] transferase | acyl carrier protein + Isovaleryl-CoA <=> 3-methylbutanoyl-ACP,isovaleryl-ACP + CoA | cytosol | 2.3.1.180 | QAD_RS0205875 or WP_009892919.1 | -
hexadecanoyl-ACP[acyl-carrier-protein] transferase | CoA + Palmitoyl-ACP (n-C16:0ACP) <=> acyl carrier protein + Palmitoyl-CoA (n-C16:0CoA) | cytosol | 2.3.1.180 | WP_009892919.1 or QAD_RS0205875 | -
stearyl-ACP[acyl-carrier-protein] transferase | CoA + Octadecanoyl-ACP (n-C18:0ACP) <=> acyl carrier protein + Stearoyl-CoA (n-C18:0CoA) | cytosol | 2.3.1.180 | WP_009892919.1 or QAD_RS0205875 | -
tetradecanoyl-ACP[acyl-carrier-protein] transferase | CoA + Myristoyl-ACP (n-C14:0ACP) <=> acyl carrier protein + Tetradecanoyl-CoA (n-C14:0CoA) | cytosol | 2.3.1.180 | QAD_RS0205875 or WP_009892919.1 | -
myristoyl-1-acylglycerol-3-phosphate O-acyltransferase | 1-tetradecanoyl-sn-glycerol 3-phosphate + Tetradecanoyl-CoA (n-C14:0CoA) => CoA + 1,2-ditetradecanoyl-sn-glycerol 3-phosphate | cytosol | 2.3.1.51 | KNZ77_RS08985 [WP_003439452.1] or WP_009889659.1 or QAD_RS0209070 or QAD_RS0209560 | -
CDP-diacylglycerol synthetase (n-C14:0) | CTP + H+ + 1,2-ditetradecanoyl-sn-glycerol 3-phosphate => CDP-1,2-ditetradecanoylglycerol + Diphosphate | cytosol | 2.7.7.41 | QAD_RS0210965 or KNZ77_RS10455 [WP_003434000.1] | -
Phosphatidylglycerol synthase (n-C14:0) | CDP-1,2-ditetradecanoylglycerol + Glycerol 3-phosphate => CMP + H+ + Phosphatidylglycerophosphate (ditetradecanoyl, n-C14:0) | cytosol | 2.7.8.5 | QAD_RS0206640 or WP_009889106.1 | -
phosphatidylglycerol phosphate phosphatase (n-C14:0) | H2O + Phosphatidylglycerophosphate (ditetradecanoyl, n-C14:0) => Phosphatidylglycerol (ditetradecanoyl, n-C14:0) + phosphate | cytosol | 3.1.3.27 | QAD_RS0213730 | -
myristoyl-cardiolipin synthase | 2 Phosphatidylglycerol (ditetradecanoyl, n-C14:0) <=> cardiolipin (tetratetradecanoyl, n-C14:0) + Glycerol | cytosol | 2.7.8.- | QAD_RS0217140 or QAD_RS0201515 | -
palmitoyl-cardiolipin synthase | 2 Phosphatidylglycerol (dihexadecanoyl, n-C16:0) <=> cardiolipin (tetrahexadecanoyl, n-C16:0) + Glycerol | cytosol | 2.7.8.- | QAD_RS0201515 or QAD_RS0217140 | -
stearoyl-cardiolipin synthase | 2 Phosphatidylglycerol (dioctadecanoyl, n-C18:0) <=> cardiolipin (tetraoctadecanoyl, n-C18:0) + Glycerol | cytosol | 2.7.8.- | QAD_RS0217140 or QAD_RS0201515 | -
anteisopentadecanoyl-cardiolipin synthase | 2 Phosphatidylglycerol (12-methyl-tetradecanoyl, anteiso-C15) <=> cardiolipin (12-methyl-tetradecanoyl, anteiso-C15) + Glycerol | cytosol | 2.7.8.- | QAD_RS0201515 or QAD_RS0217140 | -
anteisoheptadecanoyl-cardiolipin synthase | 2 Phosphatidylglycerol (14-methyl-hexadecanoyl, anteiso-C17) <=> cardiolipin (14-methyl-hexadecanoyl, anteiso-C17) + Glycerol | cytosol | 2.7.8.- | QAD_RS0201515 or QAD_RS0217140 | -
isotetradecanoyl-cardiolipin synthase | 2 Phosphatidylglycerol (12-methyltridecanoyl, iso-C14) <=> cardiolipin (12-methyl-tridecanoyl, iso-C14) + Glycerol | cytosol | 2.7.8.- | QAD_RS0201515 or QAD_RS0217140 | -
isopentadecanoyl-cardiolipin synthase | 2 Phosphatidylglycerol (13-methyltetradecanoyl, iso-C15) <=> cardiolipin (13-methyl-tetradecanoyl, iso-C15) + Glycerol | cytosol | 2.7.8.- | QAD_RS0201515 or QAD_RS0217140 | -
isohexadecanoyl-cardiolipin synthase | 2 Phosphatidylglycerol (14-methylpentadecanoyl, iso-C16) <=> cardiolipin (14-methyl-pentadecanoyl, iso-C16) + Glycerol | cytosol | 2.7.8.- | QAD_RS0217140 or QAD_RS0201515 | -
isoheptadecanoyl-cardiolipin synthase | 2 Phosphatidylglycerol (15-methyl-hexadecanoyl, iso-C17) <=> cardiolipin (15-methyl-hexadecanoyl, iso-C17) + Glycerol | cytosol | 2.7.8.- | QAD_RS0217140 or QAD_RS0201515 | -
Glycerol Kinase | ATP + Glycerol => ADP + Glycerol 3-phosphate + H+ | cytosol | 2.7.1.30 | WP_009892769.1 or QAD_RS0206935 or glpK [WP_009893012.1] or QAD_RS0204100 | -
glycerol-3-phosphate acyltransferase (C12:0) | Dodecanoyl-ACP (n-C12:0ACP) + Glycerol 3-phosphate => 1-acyl-sn-glycerol 3-phosphate(2-) + acyl carrier protein | cytosol | 2.3.1.15 | plsY [WP_003426957.1] or (QAD_RS0205860 and QAD_RS0213435) | -
1-tetradecanoyl-sn-glycerol 3-phosphate O-acyltransferase (n-C12:0) | 1-acyl-sn-glycerol 3-phosphate(2-) + Dodecanoyl-ACP (n-C12:0ACP) => acyl carrier protein + 1,2-didodecanoyl-sn-glycerol 3-phosphate | cytosol | 2.3.1.51 | QAD_RS0209070 or KNZ77_RS08985 [WP_003439452.1] or WP_009889659.1 or QAD_RS0209560 | -
CDP-diacylglycerol synthetase (n-C12:0) | CTP + H+ + 1,2-didodecanoyl-sn-glycerol 3-phosphate => CDP-1,2-didodecanoylglycerol + Diphosphate | cytosol | 2.7.7.41 | QAD_RS0210965 or KNZ77_RS10455 [WP_003434000.1] | -
Phosphatidylglycerol synthase (n-C12:0) | CDP-1,2-didodecanoylglycerol + Glycerol 3-phosphate => CMP + H+ + Phosphatidylglycerophosphate (didodecanoyl, n-C12:0) | cytosol | 2.7.8.5 | QAD_RS0206640 or WP_009889106.1 | -
phosphatidylglycerol phosphate phosphatase (n-C14:0) | H2O + Phosphatidylglycerophosphate (didodecanoyl, n-C12:0) => Phosphatidylglycerol (didodecanoyl, n-C12:0) + phosphate | cytosol | 3.1.3.27 | QAD_RS0213730 | -
Lysophospholipase L1 (2-acylglycerophosphotidate, n-C12:0) | 1-acyl-sn-glycerol 3-phosphate(2-) + H2O => laurate + Glycerol 3-phosphate + H+ | cytosol | 3.1.1.5 | WP_009900330.1 or QAD_RS02000000219175 or QAD_RS02000000218945 or WP_009889231.1 | -
glycerol-3-phosphate acyltransferase (C14:0) | Glycerol 3-phosphate + Myristoyl-ACP (n-C14:0ACP) => 1-tetradecanoyl-sn-glycerol 3-phosphate + acyl carrier protein | cytosol | 2.3.1.15 | plsY [WP_003426957.1] or (QAD_RS0205860 and QAD_RS0213435) | -
1-tetradecanoyl-sn-glycerol 3-phosphate O-acyltransferase (n-C14:0) | 1-tetradecanoyl-sn-glycerol 3-phosphate + Myristoyl-ACP (n-C14:0ACP) => acyl carrier protein + 1,2-ditetradecanoyl-sn-glycerol 3-phosphate | cytosol | 2.3.1.51 | KNZ77_RS08985 [WP_003439452.1] or WP_009889659.1 or QAD_RS0209070 or QAD_RS0209560 | -
Lysophospholipase L1 (2-acylglycerophosphotidate, n-C14:0) | 1-tetradecanoyl-sn-glycerol 3-phosphate + H2O => Glycerol 3-phosphate + H+ + tetradecanoate (n-C14:0) | cytosol | 3.1.1.5 | QAD_RS02000000218945 or WP_009889231.1 or QAD_RS02000000219175 or WP_009900330.1 | -
glycerol-3-phosphate acyltransferase (C14:1) | Glycerol 3-phosphate + cis-tetradec-7-enoyl-[acyl-carrier protein] (n-C14:1) => 1-tetradec-7-enoyl-sn-glycerol 3-phosphate + acyl carrier protein | cytosol | 2.3.1.15 | plsY [WP_003426957.1] or (QAD_RS0213435 and QAD_RS0205860) | -
1-tetradec-7-enoyl-sn-glycerol 3-phosphate O-acyltransferase (n-C14:1) | 1-tetradec-7-enoyl-sn-glycerol 3-phosphate + cis-tetradec-7-enoyl-[acyl-carrier protein] (n-C14:1) => acyl carrier protein + 1,2-ditetradec-7-enoyl-sn-glycerol 3-phosphate | cytosol | 2.3.1.51 | QAD_RS0209560 or QAD_RS0209070 or WP_009889659.1 or KNZ77_RS08985 [WP_003439452.1] | -
CDP-diacylglycerol synthetase (n-C14:1) | CTP + H+ + 1,2-ditetradec-7-enoyl-sn-glycerol 3-phosphate => CDP-1,2-ditetradec-7-enoylglycerol + Diphosphate | cytosol | 2.7.7.41 | QAD_RS0210965 or KNZ77_RS10455 [WP_003434000.1] | -
Phosphatidylglycerol synthase (n-C14:1) | CDP-1,2-ditetradec-7-enoylglycerol + Glycerol 3-phosphate => CMP + H+ + Phosphatidylglycerophosphate (ditetradec-7-enoyl, n-C14:1) | cytosol | 2.7.8.5 | WP_009889106.1 or QAD_RS0206640 | -
phosphatidylglycerol phosphate phosphatase (n-C14:1) | H2O + Phosphatidylglycerophosphate (ditetradec-7-enoyl, n-C14:1) => Phosphatidylglycerol (ditetradec-7-enoyl, n-C14:1) + phosphate | cytosol | 3.1.3.27 | QAD_RS0213730 | -
Lysophospholipase L1 (2-acylglycerophosphotidate, n-C14:1) | 1-tetradec-7-enoyl-sn-glycerol 3-phosphate + H2O => Glycerol 3-phosphate + H+ + tetradecenoate (n-C14:1) | cytosol | 3.1.1.5 | QAD_RS02000000219175 or WP_009889231.1 or QAD_RS02000000218945 or WP_009900330.1 | -
glycerol-3-phosphate acyltransferase (C16:0) | Glycerol 3-phosphate + Palmitoyl-ACP (n-C16:0ACP) => 1-hexadecanoyl-sn-glycerol 3-phosphate + acyl carrier protein | cytosol | 2.3.1.15 | plsY [WP_003426957.1] or (QAD_RS0205860 and QAD_RS0213435) | -
palmitoyl-1-acylglycerol-3-phosphate O-acyltransferase | 1-hexadecanoyl-sn-glycerol 3-phosphate + Palmitoyl-CoA (n-C16:0CoA) => CoA + 1,2-dihexadecanoyl-sn-glycerol 3-phosphate | cytosol | 2.3.1.51 | KNZ77_RS08985 [WP_003439452.1] or WP_009889659.1 or QAD_RS0209070 or QAD_RS0209560 | -
CDP-diacylglycerol synthetase (n-C16:0) | CTP + H+ + 1,2-dihexadecanoyl-sn-glycerol 3-phosphate => CDP-1,2-dihexadecanoylglycerol + Diphosphate | cytosol | 2.7.7.41 | QAD_RS0210965 or KNZ77_RS10455 [WP_003434000.1] | -
Phosphatidylglycerol synthase (n-C16:0) | CDP-1,2-dihexadecanoylglycerol + Glycerol 3-phosphate => CMP + H+ + Phosphatidylglycerophosphate (dihexadecanoyl, n-C16:0) | cytosol | 2.7.8.5 | WP_009889106.1 or QAD_RS0206640 | -
phosphatidylglycerol phosphate phosphatase (n-C16:0) | H2O + Phosphatidylglycerophosphate (dihexadecanoyl, n-C16:0) => Phosphatidylglycerol (dihexadecanoyl, n-C16:0) + phosphate | cytosol | 3.1.3.27 | QAD_RS0213730 | -
1-hexadecanoyl-sn-glycerol 3-phosphate O-acyltransferase (n-C16:0) | 1-hexadecanoyl-sn-glycerol 3-phosphate + Palmitoyl-ACP (n-C16:0ACP) => acyl carrier protein + 1,2-dihexadecanoyl-sn-glycerol 3-phosphate | cytosol | 2.3.1.51 | QAD_RS0209560 or QAD_RS0209070 or KNZ77_RS08985 [WP_003439452.1] or WP_009889659.1 | -
Lysophospholipase L1 (2-acylglycerophosphotidate, n-C16:0) | 1-hexadecanoyl-sn-glycerol 3-phosphate + H2O => Glycerol 3-phosphate + H+ + Hexadecanoate (n-C16:0) | cytosol | 3.1.1.5 | QAD_RS02000000218945 or WP_009889231.1 or QAD_RS02000000219175 or WP_009900330.1 | -
glycerol-3-phosphate acyltransferase (C16:1) | Glycerol 3-phosphate + cis-hexadec-9-enoyl-[acyl-carrier protein] (n-C16:1) => 1-hexadec-9-enoyl-sn-glycerol 3-phosphate + acyl carrier protein | cytosol | 2.3.1.15 | plsY [WP_003426957.1] or (QAD_RS0205860 and QAD_RS0213435) | -
1-hexadec-7-enoyl-sn-glycerol 3-phosphate O-acyltransferase (n-C16:1) | 1-hexadec-9-enoyl-sn-glycerol 3-phosphate + cis-hexadec-9-enoyl-[acyl-carrier protein] (n-C16:1) => acyl carrier protein + 1,2-dihexadec-9-enoyl-sn-glycerol 3-phosphate | cytosol | 2.3.1.51 | QAD_RS0209070 or WP_009889659.1 or KNZ77_RS08985 [WP_003439452.1] or QAD_RS0209560 | -
CDP-diacylglycerol synthetase (n-C16:1) | CTP + H+ + 1,2-dihexadec-9-enoyl-sn-glycerol 3-phosphate => CDP-1,2-dihexadec-9-enoylglycerol + Diphosphate | cytosol | 2.7.7.41 | KNZ77_RS10455 [WP_003434000.1] or QAD_RS0210965 | -
Phosphatidylglycerol synthase (n-C16:1) | CDP-1,2-dihexadec-9-enoylglycerol + Glycerol 3-phosphate => CMP + H+ + Phosphatidylglycerophosphate (dihexadec-9-enoyl, n-C16:1) | cytosol | 2.7.8.5 | WP_009889106.1 or QAD_RS0206640 | -
phosphatidylglycerol phosphate phosphatase (n-C16:1) | H2O + Phosphatidylglycerophosphate (dihexadec-9-enoyl, n-C16:1) => Phosphatidylglycerol (dihexadec-9-enoyl, n-C16:1) + phosphate | cytosol | 3.1.3.27 | QAD_RS0213730 | -
Lysophospholipase L1 (2-acylglycerophosphotidate, n-C16:1) | 1-hexadec-9-enoyl-sn-glycerol 3-phosphate + H2O => Glycerol 3-phosphate + H+ + Hexadecenoate (n-C16:1) | cytosol | 3.1.1.5 | WP_009900330.1 or QAD_RS02000000219175 or WP_009889231.1 or QAD_RS02000000218945 | -
glycerol-3-phosphate acyltransferase (C18:0) | Glycerol 3-phosphate + Octadecanoyl-ACP (n-C18:0ACP) => 1-octadecanoyl-sn-glycerol 3-phosphate + acyl carrier protein | cytosol | 2.3.1.15 | plsY [WP_003426957.1] or (QAD_RS0205860 and QAD_RS0213435) | -
stearoyl-1-acylglycerol-3-phosphate O-acyltransferase | 1-octadecanoyl-sn-glycerol 3-phosphate + Stearoyl-CoA (n-C18:0CoA) => CoA + 1,2-dioctadecanoyl-sn-glycerol 3-phosphate | cytosol | 2.3.1.51 | QAD_RS0209070 or WP_009889659.1 or KNZ77_RS08985 [WP_003439452.1] or QAD_RS0209560 | -
CDP-diacylglycerol synthetase (n-C18:0) | CTP + H+ + 1,2-dioctadecanoyl-sn-glycerol 3-phosphate => CDP-1,2-dioctadecanoylglycerol + Diphosphate | cytosol | 2.7.7.41 | KNZ77_RS10455 [WP_003434000.1] or QAD_RS0210965 | -
Phosphatidylglycerol synthase (n-C18:0) | CDP-1,2-dioctadecanoylglycerol + Glycerol 3-phosphate => CMP + H+ + Phosphatidylglycerophosphate (dioctadecanoyl, n-C18:0) | cytosol | 2.7.8.5 | QAD_RS0206640 or WP_009889106.1 | -
phosphatidylglycerol phosphate phosphatase (n-C18:0) | H2O + Phosphatidylglycerophosphate (dioctadecanoyl, n-C18:0) => Phosphatidylglycerol (dioctadecanoyl, n-C18:0) + phosphate | cytosol | 3.1.3.27 | QAD_RS0213730 | -
Phosphatidylserine syntase (n-C18:0) | CDP-1,2-dioctadecanoylglycerol + L-serine => CMP + H+ + phosphatidylserine (dioctadecanoyl, n-C18:0) | cytosol | 2.7.8.8 | - | -
Phosphatidylserine decarboxylase (n-C18:0) | H+ + phosphatidylserine (dioctadecanoyl, n-C18:0) => CO2 + phosphatidylethanolamine (dioctadecanoyl, n-C18:0) | cytosol | 4.1.1.65 | - | -
1-octadecanoyl-sn-glycerol 3-phosphate O-acyltransferase (n-C18:0) | 1-octadecanoyl-sn-glycerol 3-phosphate + Octadecanoyl-ACP (n-C18:0ACP) => acyl carrier protein + 1,2-dioctadecanoyl-sn-glycerol 3-phosphate | cytosol | 2.3.1.51 | QAD_RS0209070 or KNZ77_RS08985 [WP_003439452.1] or WP_009889659.1 or QAD_RS0209560 | -
Lysophospholipase L1 (2-acylglycerophosphotidate, n-C18:0) | 1-octadecanoyl-sn-glycerol 3-phosphate + H2O => Glycerol 3-phosphate + H+ + octadecanoate (n-C18:0) | cytosol | 3.1.1.5 | WP_009900330.1 or QAD_RS02000000219175 or WP_009889231.1 or QAD_RS02000000218945 | -
glycerol-3-phosphate acyltransferase (C18:1) | Glycerol 3-phosphate + cis-octadec-11-enoyl-[acyl-carrier protein] (n-C18:1) => 1-octadec-11-enoyl-sn-glycerol 3-phosphate + acyl carrier protein | cytosol | 2.3.1.15 | plsY [WP_003426957.1] or (QAD_RS0205860 and QAD_RS0213435) | -
1-octadec-7-enoyl-sn-glycerol 3-phosphate O-acyltransferase (n-C18:1) | 1-octadec-11-enoyl-sn-glycerol 3-phosphate + cis-octadec-11-enoyl-[acyl-carrier protein] (n-C18:1) => acyl carrier protein + 1,2-dioctadec-11-enoyl-sn-glycerol 3-phosphate | cytosol | 2.3.1.51 | KNZ77_RS08985 [WP_003439452.1] or WP_009889659.1 or QAD_RS0209070 or QAD_RS0209560 | -
CDP-diacylglycerol synthetase (n-C18:1) | CTP + H+ + 1,2-dioctadec-11-enoyl-sn-glycerol 3-phosphate => CDP-1,2-dioctadec-11-enoylglycerol + Diphosphate | cytosol | 2.7.7.41 | KNZ77_RS10455 [WP_003434000.1] or QAD_RS0210965 | -
Phosphatidylglycerol synthase (n-C18:1) | CDP-1,2-dioctadec-11-enoylglycerol + Glycerol 3-phosphate => CMP + H+ + Phosphatidylglycerophosphate (dioctadec-11-enoyl, n-C18:1) | cytosol | 2.7.8.5 | WP_009889106.1 or QAD_RS0206640 | -
phosphatidylglycerol phosphate phosphatase (n-C18:1) | H2O + Phosphatidylglycerophosphate (dioctadec-11-enoyl, n-C18:1) => Phosphatidylglycerol (dioctadec-11-enoyl, n-C18:1) + phosphate | cytosol | 3.1.3.27 | QAD_RS0213730 | -
Lysophospholipase L1 (2-acylglycerophosphotidate, n-C18:1) | 1-octadec-11-enoyl-sn-glycerol 3-phosphate + H2O => Glycerol 3-phosphate + H+ + octadecenoate (n-C18:1) | cytosol | 3.1.1.5 | WP_009900330.1 or QAD_RS02000000219175 or QAD_RS02000000218945 or WP_009889231.1 | -
anteisopentadecanoyl-glycerol-3-phosphate O-acyltransferase | fa4coa,Anteiso-C15:0 CoA Anteisopentadecanoyl-CoA + Glycerol 3-phosphate + H+ => 1-anteisopentadecanoyl-sn-glycerol 3-phosphate (12-methyl-tetradecanoyl, anteiso-C15) + CoA | cytosol | 2.3.1.15 | plsY [WP_003426957.1] or (QAD_RS0205860 and QAD_RS0213435) | -
anteisopentadecanoyl-1-acylglycerol-3-phosphate O-acyltransferase | 1-anteisopentadecanoyl-sn-glycerol 3-phosphate (12-methyl-tetradecanoyl, anteiso-C15) + fa4coa,Anteiso-C15:0 CoA Anteisopentadecanoyl-CoA => CoA + H+ + 1,2-dianteisopentadecanoyl-sn-glycerol 3-phosphate (12-methyl-tetradecanoyl, anteiso-C15) | cytosol | 2.3.1.51 | QAD_RS0209560 or QAD_RS0209070 or WP_009889659.1 or KNZ77_RS08985 [WP_003439452.1] | -
anteisopentadecanoyl-phosphatidate cytidylyltransferase | CTP + H+ + 1,2-dianteisopentadecanoyl-sn-glycerol 3-phosphate (12-methyl-tetradecanoyl, anteiso-C15) => CDP-1,2-dianteisopentadecanoylglycerol (12-methyl-tetradecanoyl, anteiso-C15) + Diphosphate | cytosol | 2.7.7.41 | QAD_RS0210965 or KNZ77_RS10455 [WP_003434000.1] | -
anteisopentadecanoyl-CDPdiacylglycerolsn-glycerol-3-phosphate 3-phosphatidyltransferase | CDP-1,2-dianteisopentadecanoylglycerol (12-methyl-tetradecanoyl, anteiso-C15) + Glycerol 3-phosphate => CMP + H+ + Phosphatidylglycerophosphate (12-methyl-tetradecanoyl, anteiso-C15) | cytosol | 2.7.8.5 | QAD_RS0206640 or WP_009889106.1 | -
anteisopentadecanoyl-Phosphatidylglycerophosphate phosphohydrolase | H2O + Phosphatidylglycerophosphate (12-methyl-tetradecanoyl, anteiso-C15) => Phosphatidylglycerol (12-methyl-tetradecanoyl, anteiso-C15) + phosphate | cytosol | 3.1.3.27 | QAD_RS0213730 | -
anteisoheptadecanoyl-glycerol-3-phosphate O-acyltransferase | fa12coa,Anteiso-C17:0 CoA Anteisoheptadecanoyl-CoA + Glycerol 3-phosphate => 1-anteisoheptadecanoyl-sn-glycerol 3-phosphate (14-methyl-hexadecanoyl, anteiso-C17) + CoA | cytosol | 2.3.1.15 | plsY [WP_003426957.1] or (QAD_RS0205860 and QAD_RS0213435) | -
anteisoheptadecanoyl-1-acylglycerol-3-phosphate O-acyltransferase | 1-anteisoheptadecanoyl-sn-glycerol 3-phosphate (14-methyl-hexadecanoyl, anteiso-C17) + fa12coa,Anteiso-C17:0 CoA Anteisoheptadecanoyl-CoA => CoA + 1,2-dianteisoheptadecanoyl-sn-glycerol 3-phosphate (14-methyl-hexadecanoyl, anteiso-C17) | cytosol | 2.3.1.51 | QAD_RS0209560 or QAD_RS0209070 or KNZ77_RS08985 [WP_003439452.1] or WP_009889659.1 | -
anteisoheptadecanoyl-phosphatidate cytidylyltransferase | CTP + H+ + 1,2-dianteisoheptadecanoyl-sn-glycerol 3-phosphate (14-methyl-hexadecanoyl, anteiso-C17) => CDP-1,2-dianteisoheptadecanoylglycerol (14-methyl-hexadecanoyl, anteiso-C17) + Diphosphate | cytosol | 2.7.7.41 | KNZ77_RS10455 [WP_003434000.1] or QAD_RS0210965 | -
anteisoheptadecanoyl-CDPdiacylglycerolsn-glycerol-3-phosphate 3-phosphatidyltransferase | CDP-1,2-dianteisoheptadecanoylglycerol (14-methyl-hexadecanoyl, anteiso-C17) + Glycerol 3-phosphate => CMP + H+ + Phosphatidylglycerophosphate (14-methyl-hexadecanoyl, anteiso-C17) | cytosol | 2.7.8.5 | WP_009889106.1 or QAD_RS0206640 | -
anteisoheptadecanoyl-Phosphatidylglycerophosphate phosphohydrolase | H2O + Phosphatidylglycerophosphate (14-methyl-hexadecanoyl, anteiso-C17) => Phosphatidylglycerol (14-methyl-hexadecanoyl, anteiso-C17) + phosphate | cytosol | 3.1.3.27 | QAD_RS0213730 | -
anteisoheptadecanoyl-CDPdiacylglycerol-serine O-phosphatidyltransferase | CDP-1,2-dianteisoheptadecanoylglycerol (14-methyl-hexadecanoyl, anteiso-C17) + L-serine => CMP + H+ + Phosphatidylserine (14-methyl-hexadecanoyl, anteiso-C17) | cytosol | 2.7.8.8 | - | -
anteisoheptadecanoyl-phosphatidylserine decarboxylase | H+ + Phosphatidylserine (14-methyl-hexadecanoyl, anteiso-C17) => CO2 + Phosphatidylethanolamine (14-methyl-hexadecanoyl, anteiso-C17) | cytosol | 4.1.1.65 | - | -
isotetradecanoyl-glycerol-3-phosphate O-acyltransferase | Glycerol 3-phosphate + H+ + fa1coa,Iso-C14:0 CoA Isotetradecanoyl-CoA => 1-isotetradecanoyl-sn-glycerol 3-phosphate (12-methyl-tridecanoyl, iso-C14) + CoA | cytosol | 2.3.1.15 | plsY [WP_003426957.1] or (QAD_RS0213435 and QAD_RS0205860) | -
isotetradecanoyl-1-acylglycerol-3-phosphate O-acyltransferase | 1-isotetradecanoyl-sn-glycerol 3-phosphate (12-methyl-tridecanoyl, iso-C14) + fa1coa,Iso-C14:0 CoA Isotetradecanoyl-CoA => CoA + H+ + 1,2-diisotetradecanoyl-sn-glycerol 3-phosphate (12-methyl-tridecanoyl, iso-C14) | cytosol | 2.3.1.51 | QAD_RS0209070 or KNZ77_RS08985 [WP_003439452.1] or WP_009889659.1 or QAD_RS0209560 | -
isotetradecanoyl-phosphatidate cytidylyltransferase | CTP + H+ + 1,2-diisotetradecanoyl-sn-glycerol 3-phosphate (12-methyl-tridecanoyl, iso-C14) => CDP-1,2-diisotetradecanoylglycerol (12-methyl-tridecanoyl, iso-C14) + Diphosphate | cytosol | 2.7.7.41 | KNZ77_RS10455 [WP_003434000.1] or QAD_RS0210965 | -
isotetradecanoyl-CDPdiacylglycerolsn-glycerol-3-phosphate 3-phosphatidyltransferase | CDP-1,2-diisotetradecanoylglycerol (12-methyl-tridecanoyl, iso-C14) + Glycerol 3-phosphate => CMP + H+ + Phosphatidylglycerophosphate (12-methyltridecanoyl, iso-C14) | cytosol | 2.7.8.5 | WP_009889106.1 or QAD_RS0206640 | -
isotetradecanoyl-Phosphatidylglycerophosphate phosphohydrolase | H2O + Phosphatidylglycerophosphate (12-methyltridecanoyl, iso-C14) => Phosphatidylglycerol (12-methyltridecanoyl, iso-C14) + phosphate | cytosol | 3.1.3.27 | QAD_RS0213730 | -